Mergem of Model Exported from COBRA Toolbox translated to bigg (mergem v1.1.0) (felipeg210303/Bacillus_GEMs_Paper): Reactions with no subsystem (part 6 of 12)
Organism: Bacillus subtilis subsp. subtilis str. 168
915 reactions and 764 genes.

396. 3-methyl-2-oxobutanoate:[dihydrolipoyllysine-residue(2-methylpropanoyl)transferase]lipoyllysine2-oxidoreductase(decarboxylating,acceptor-2-methylpropanoylating)
   3-Methyl-2-oxobutanoic acid|3-Methyl-2-oxobutyric acid|3-Methyl-2-oxobutanoate|2-Oxo-3-methylbutanoate|2-Oxoisovalerate|2-Oxoisopentanoate|alpha-Ketovaline|2-Ketovaline|2-Keto-3-methylbutyric acid|3-methyl-2-oxobutanoate|3MOB|2-keto-isovalerate + Lipoamide|Thioctic acid amide|lipoamide|Lipoamide-E|Enzyme N6-(lipoyl)lysine => CO2|Carbon dioxide|co2 + S-(2-Methylpropanoyl)-dihydrolipoamide|S-(2-Methylpropionyl)-dihydrolipoamide|[Dihydrolipoyllysine-residue (2-methylpropanoyl)transferase] S-(2-methylpropanoyl)dihydrolipoyllysine|S-(2-Methylpropanoyl)-dihydrolipoamide-E|S-(2-Methylpropionyl)-dihydrolipoamide-E|Enzyme N6-(S-[2-methylpropanoyl]dihydrolipoyl)lysine  (unknown or cytosol or extracellular)
   Genes: bkdAB [BSU24040] and bkdAA [BSU24050]

397. Dihydrofolate synthase (EC 6.3.2.12)|Folylpolyglutamate synthase (EC 6.3.2.17)
   10-Formyltetrahydrofolate|10-Formyl-THF|10-formyltetrahydrofolate|10-formyl-thf + ATP|Adenosine 5'-triphosphate|atp + L-Glutamate|L-Glutamic acid|L-Glutaminic acid|L-glutamate|GLU|Glutamate|l-glutamate|Glutaminic acid|2-Aminoglutaric acid|glutamate|DL-Glutamate|DL-Glutaminic acid => 10-Formyltetrahydrofolyl L-glutamate|10-Formyl-THF-L-glutamate + ADP|Adenosine 5'-diphosphate|adp + H+|h+ + Orthophosphate|Phosphate|Phosphoric acid|Orthophosphoric acid|phosphate|pi  (unknown or cytosol or extracellular)
   Genes: folC [BSU28080]

398. 10-formyltetrahydropteroyldiglutamate:L-glutamategamma-ligase(ADP-forming)
   10-Formyltetrahydrofolyl L-glutamate|10-Formyl-THF-L-glutamate + ATP|Adenosine 5'-triphosphate|atp + L-Glutamate|L-Glutamic acid|L-Glutaminic acid|L-glutamate|GLU|Glutamate|l-glutamate|Glutaminic acid|2-Aminoglutaric acid|glutamate|DL-Glutamate|DL-Glutaminic acid => 10-Formyltetrahydrofolylpolyglutamate + ADP|Adenosine 5'-diphosphate|adp + Orthophosphate|Phosphate|Phosphoric acid|Orthophosphoric acid|phosphate|pi  (unknown or cytosol or extracellular)
   Genes: folC [BSU28080]

399. rxn05563
   D-Glucose 6-phosphate|Glucose 6-phosphate|Robison ester|alpha-D-Glucose 6-phosphate|D-Glucose6-phosphate|alpha-D-glucose-6-phosphate|D-glucose-6-phosphate|D-glucose 6-phosphate|glucose-6-phosphate, extracellular + 2 Orthophosphate|Phosphate|Phosphoric acid|Orthophosphoric acid|phosphate|pi <=> D-Glucose 6-phosphate|Glucose 6-phosphate|Robison ester|alpha-D-Glucose 6-phosphate|D-Glucose6-phosphate|alpha-D-glucose-6-phosphate|D-glucose-6-phosphate|D-glucose 6-phosphate|glucose-6-phosphate + 2 Orthophosphate|Phosphate|Phosphoric acid|Orthophosphoric acid|phosphate, extracellular  (unknown or cytosol or extracellular)

400. polyribonucleotide:phosphatenucleotidyltransferase
   Orthophosphate|Phosphate|Phosphoric acid|Orthophosphoric acid|phosphate|pi => RNA + NDP  (unknown or cytosol or extracellular)
   Genes: pnpA [BSU16690]

401. tRNA:phosphatenucleotidyltransferase
   Orthophosphate|Phosphate|Phosphoric acid|Orthophosphoric acid|phosphate|pi => NDP + tRNA  (unknown or cytosol or extracellular)
   Genes: rph [BSU28370]

402. rxn00734
   2-Oxobutanoate|2-Ketobutyric acid|2-Oxobutyric acid|2-Oxobutyrate|2-Oxobutanoic acid|alpha-Ketobutyric acid|alpha-Ketobutyrate|2-oxobutanoate + 2 H+|h+ + 0.5 Oxygen|O2|o2|dioxygen + Orthophosphate|Phosphate|Phosphoric acid|Orthophosphoric acid|phosphate|pi => CO2|Carbon dioxide|co2 + H2O|Water|HO-|OH-|h2o + Propanoyl phosphate|Propionyl phosphate  (unknown or cytosol or extracellular)

403. amino acid ABC transporter, ATP-binding protein;amino acid ABC transporter, permease protein(BSU39490);Cysteine ABC transporter, substrate-binding protein(BSU39500)
   ATP|Adenosine 5'-triphosphate|atp + L-Cystine|L-Dicysteine|L-alpha-Diamino-beta-dithiolactic acid|L-cystine, extracellular + H2O|Water|HO-|OH-|h2o => ADP|Adenosine 5'-diphosphate|adp + L-Cystine|L-Dicysteine|L-alpha-Diamino-beta-dithiolactic acid|L-cystine + H+|h+ + Orthophosphate|Phosphate|Phosphoric acid|Orthophosphoric acid|phosphate|pi  (unknown or cytosol or extracellular)
   Genes: yxeO [BSU39480] and yxeN [BSU39490] and yxeM [BSU39500]

404. L-cystinethiocysteine-lyase(deaminating;pyruvate-forming)
   L-Cystine|L-Dicysteine|L-alpha-Diamino-beta-dithiolactic acid|L-cystine + H2O|Water|HO-|OH-|h2o => NH3|Ammonia|Ammonium|NH4+|NH4plus|nh4+ + Pyruvate|Pyruvic acid|2-Oxopropanoate|2-Oxopropanoic acid|Pyroracemic acid|pyruvate + Thiocysteine  (unknown or cytosol or extracellular)
   Genes: mccB [BSU27250] or (metC [BSU11880] and patB [BSU31440])

405. R07641
   2 ATP|Adenosine 5'-triphosphate|atp + HCO3-|Bicarbonate|Hydrogencarbonate|Acid carbonate|Carbonic acid|Dihydrogen carbonate|H2CO3|carbonic acid|carbonicacid|HCO(3-)|HCO3(-) + NH3|Ammonia|Ammonium|NH4+|NH4plus|nh4+ => 2 ADP|Adenosine 5'-diphosphate|adp + Carbamoyl phosphate|Carbamoylphosphate|carbamoyl-phosphate|carbamoyl phosphate + Orthophosphate|Phosphate|Phosphoric acid|Orthophosphoric acid|phosphate|pi  (unknown or cytosol or extracellular)
   Genes: carA [BSU11230] and carB [BSU11240] and pyrAA [BSU15510] and pyrAB [BSU15520]

406. Ornithine carbamoyltransferase (EC 2.1.3.3)
   Carbamoyl phosphate|Carbamoylphosphate|carbamoyl-phosphate|carbamoyl phosphate + L-Ornithine|(S)-2,5-Diaminovaleric acid|(S)-2,5-Diaminopentanoic acid|(S)-2,5-Diaminopentanoate|Ornithine|2,5-Diaminovaleric acid|2,5-Diaminopentanoic acid|2,5-Diaminopentanoate|L-ornithine|ornithine|l-ornithine => L-Citrulline|2-Amino-5-ureidovaleric acid|Citrulline|L-citrulline|citrulline + 2 H+|h+ + Orthophosphate|Phosphate|Phosphoric acid|Orthophosphoric acid|phosphate|pi  (unknown or cytosol or extracellular)
   Genes: argF [BSU11250]

407. UDP-N-acetylenolpyruvoylglucosamine reductase (EC 1.1.1.158)
   H+|h+ + NADPH|TPNH|Nicotinamide adenine dinucleotide phosphate - reduced|Nicotinamideadeninedinucleotidephosphate-reduced|nadph + UDP-N-acetyl-3-(1-carboxyvinyl)-D-glucosamine|UDP-N-acetyl-3-O-(1-carboxyvinyl)-D-glucosamine|UDP-N-acetylglucosamine-3-O-pyruvateether|UDP-N-acetylglucosamine enolpyruvate|UDP-N-acetyl-3-O--1-carboxyvinyl-D-glucosamine|udp-n-acetyl-3-(1-carboxyvinyl)-d-glucosamine => NADP+|NADP|Nicotinamide adenine dinucleotide phosphate|beta-Nicotinamide adenine dinucleotide phosphate|TPN|Triphosphopyridine nucleotide|Nicotinamide adenine dinucleotide phosphate -|Nicotinamideadeninedinucleotidephosphate|nadp + UDP-N-acetylmuramate|UDP-N-acetylmuramic acid|UDP-MurNAc|udp-n-acetylmuramate  (unknown or cytosol or extracellular)
   Genes: murB [BSU15230]

408. NADPH:protein-disulfide oxidoreductase
   NADP+|NADP|Nicotinamide adenine dinucleotide phosphate|beta-Nicotinamide adenine dinucleotide phosphate|TPN|Triphosphopyridine nucleotide|Nicotinamide adenine dinucleotide phosphate -|Nicotinamideadeninedinucleotidephosphate|nadp + Protein dithiol <=> H+|h+ + NADPH|TPNH|Nicotinamide adenine dinucleotide phosphate - reduced|Nicotinamideadeninedinucleotidephosphate-reduced|nadph + Protein disulfide  (unknown or cytosol or extracellular)

409. Pimeloyl-CoA synthase (EC 6.2.1.14)
   ATP|Adenosine 5'-triphosphate|atp + CoA|Coenzyme A|CoA-SH|CoenzymeA|coA|coenzyme a + H+|h+ + 6-Carboxyhexanoate|Pimelate|Pimelic acid|Heptanedioic acid|pimelate => AMP|Adenosine 5'-monophosphate|Adenylic acid|Adenylate|5'-AMP|5'-Adenylic acid|5'-Adenosine monophosphate|Adenosine 5'-phosphate|amp + 6-Carboxyhexanoyl-CoA|Pimeloyl-CoA|6-carboxyhexanoyl-coa + Pyrophosphate|Pyrophosphoric acid|Diphosphate|PPi|diphosphate|pyrophosphate  (unknown or cytosol or extracellular)
   Genes: bioW [BSU30240]

410. Phosphatidate cytidylyltransferase (EC 2.7.7.41)
   1,2-diisopentadecanoyl-sn-glycerol 3-phosphate + CTP|Cytidine 5'-triphosphate|Cytidine triphosphate|ctp <=> CDP-1,2-diisopentadecanoylglycerol + Pyrophosphate|Pyrophosphoric acid|Diphosphate|PPi|diphosphate|pyrophosphate  (unknown or cytosol or extracellular)
   Genes: cdsA [BSU16540]

411. CDP-diacylglycerol--serine O-phosphatidyltransferase (EC 2.7.8.8)
   CDP-1,2-diisopentadecanoylglycerol + L-Serine|L-2-Amino-3-hydroxypropionic acid|L-3-Hydroxy-alanine|L-serine|Serine|l-serine|2-Amino-3-hydroxypropionic acid|3-Hydroxyalanine|serine|DL-Serine => CMP|Cytidine-5'-monophosphate|Cytidylic acid|cmp + Diisopentadecanoylphosphatidylserine + H+|h+  (unknown or cytosol or extracellular)
   Genes: pssA [BSU02270]

412. Cystathionine gamma-synthase (EC 2.5.1.48)
   Cystathionine|L-Cystathionine|cystathionine + H+|h+ + Succinate|Succinic acid|Butanedionic acid|Ethylenesuccinic acid|succinate <=> L-Cysteine|L-2-Amino-3-mercaptopropionic acid|L-cysteine|l-cysteine + O-Succinyl-L-homoserine|O-succinyl-L-homoserine  (unknown or cytosol or extracellular)
   Genes: metI [BSU11870]

413. Cysteine synthase (EC 2.5.1.47)
   O-Acetyl-L-serine|O3-Acetyl-L-serine|O-acetyl-L-serine|o-acetyl-l-serine + trdrd|Reduced thioredoxin|Thioredoxin|Reducedthioredoxin|reduced thioredoxin + Thiosulfate|Hyposulfite|H2S2O3|thiosulfate <=> Acetate|Acetic acid|Ethanoic acid|Glacial acetic acid|acetate|ACET + L-Cysteine|L-2-Amino-3-mercaptopropionic acid|L-cysteine|l-cysteine + Sulfite|Hydrogen sulfite|HSO3-|Sulfite (HSO3)-|Bisulfite|sulfite|H2SO3 + trdox|Oxidized thioredoxin|Thioredoxin disulfide|Thioredoxin sulfide|Oxidizedthioredoxin|oxidized thioredoxin  (unknown or cytosol or extracellular)
   Genes: cysK [BSU00730] or ytkP [BSU29970]

414. Acetoacetyl-CoA transferase, beta subunit (EC 2.8.3.8);Acetoacetyl-CoA transferase, alpha subunit (EC 2.8.3.8)(BSU19730)
   Acetate|Acetic acid|Ethanoic acid|Glacial acetic acid|acetate|ACET + Butanoyl-CoA|Butyryl-CoA|butanoyl-coa <=> Acetyl-CoA|Acetyl coenzyme A|acetyl-coA|acetyl-CoA|acetyl-coa + Butanoic acid|Butanoate|Butyrate|Butyric acid|M_Butyrate|butanoate  (unknown or cytosol or extracellular)
   Genes: yodR [BSU19720] and yodS [BSU19730]

415. 3-ketoacyl-CoA thiolase (EC 2.3.1.16)|Acetyl-CoA acetyltransferase (EC 2.3.1.9);3-ketoacyl-CoA thiolase [isoleucine degradation] (EC 2.3.1.16)(BSU24170)
   Acetyl-CoA|Acetyl coenzyme A|acetyl-coA|acetyl-CoA|acetyl-coa + Butanoyl-CoA|Butyryl-CoA|butanoyl-coa <=> 3-Oxohexanoyl-CoA|3-Ketohexanoyl-CoA + CoA|Coenzyme A|CoA-SH|CoenzymeA|coA|coenzyme a  (unknown or cytosol or extracellular)
   Genes: fadA [BSU32830] or yhfS [BSU10350] or mmgA [BSU24170]

416. 3-ketoacyl-CoA thiolase (EC 2.3.1.16)|Acetyl-CoA acetyltransferase (EC 2.3.1.9);3-ketoacyl-CoA thiolase [isoleucine degradation] (EC 2.3.1.16)(BSU24170)
   Acetyl-CoA|Acetyl coenzyme A|acetyl-coA|acetyl-CoA|acetyl-coa + Octanoyl-CoA|Octanoyl-CoA (n-C8:0CoA)|octanoyl-coa <=> 3-Oxodecanoyl-CoA|3-oxodecanoyl-coa + CoA|Coenzyme A|CoA-SH|CoenzymeA|coA|coenzyme a  (unknown or cytosol or extracellular)
   Genes: fadA [BSU32830] or yhfS [BSU10350] or mmgA [BSU24170]

417. 3-ketoacyl-CoA thiolase (EC 2.3.1.16)|Acetyl-CoA acetyltransferase (EC 2.3.1.9);3-ketoacyl-CoA thiolase [isoleucine degradation] (EC 2.3.1.16)(BSU24170)
   Acetyl-CoA|Acetyl coenzyme A|acetyl-coA|acetyl-CoA|acetyl-coa + Lauroyl-CoA|Lauroyl coenzyme A|Dodecanoyl-CoA|ddcoa|Dodecanoyl-CoA (n-C12:0CoA)|dodecanoyl-coa <=> 3-Oxotetradecanoyl-CoA|3-oxotetradecanoyl-coa + CoA|Coenzyme A|CoA-SH|CoenzymeA|coA|coenzyme a  (unknown or cytosol or extracellular)
   Genes: fadA [BSU32830] or yhfS [BSU10350] or mmgA [BSU24170]

418. 3-ketoacyl-CoA thiolase (EC 2.3.1.16)|Acetyl-CoA acetyltransferase (EC 2.3.1.9);3-ketoacyl-CoA thiolase [isoleucine degradation] (EC 2.3.1.16)(BSU24170)
   Acetyl-CoA|Acetyl coenzyme A|acetyl-coA|acetyl-CoA|acetyl-coa + Tetradecanoyl-CoA|Myristoyl-CoA|Tetradecanoyl-CoA (n-C14:0CoA)|tetradecanoyl-coa <=> 3-Oxopalmitoyl-CoA|3-Ketopalmitoyl-CoA|3-Oxohexadecanoyl-CoA|3-oxohexadecanoyl-coa + CoA|Coenzyme A|CoA-SH|CoenzymeA|coA|coenzyme a  (unknown or cytosol or extracellular)
   Genes: fadA [BSU32830] or yhfS [BSU10350] or mmgA [BSU24170]

419. 2-Oxoglutaratedehydrogenasecomplex
   2-Oxoglutarate|Oxoglutaric acid|2-Ketoglutaric acid|alpha-Ketoglutaric acid|2-oxoglutarate + CoA|Coenzyme A|CoA-SH|CoenzymeA|coA|coenzyme a + NAD+|NAD|Nicotinamide adenine dinucleotide|DPN|Diphosphopyridine nucleotide|Nadide|Nicotinamideadeninedinucleotide|nad => CO2|Carbon dioxide|co2 + H+|h+ + NADH|DPNH|Nicotinamide adenine dinucleotide - reduced|Nicotinamideadeninedinucleotide-reduced|nadh + Succinyl-CoA|Succinyl coenzyme A|succinyl-CoA|succinyl-coa  (unknown or cytosol or extracellular)
   Genes: odhA [BSU19370] or (acoL [BSU08090] and pdhD [BSU14610] and lpdV [BSU24060]) or odhB [BSU19360]

420. 4-hydroxyphenylacetate 3-monooxygenase (EC 1.14.13.3)
   3-Hydroxyphenylacetate + H+|h+ + NADH|DPNH|Nicotinamide adenine dinucleotide - reduced|Nicotinamideadeninedinucleotide-reduced|nadh + Oxygen|O2|o2|dioxygen => 3,4-Dihydroxyphenylacetate|3,4-Dihydroxyphenylacetic acid|3,4-Dihydroxyphenyl acetate|3,4-Dihydroxyphenyl acetic acid|Homoprotocatechuate + H2O|Water|HO-|OH-|h2o + NAD+|NAD|Nicotinamide adenine dinucleotide|DPN|Diphosphopyridine nucleotide|Nadide|Nicotinamideadeninedinucleotide|nad  (unknown or cytosol or extracellular)
   Genes: yoaI [BSU18620]

421. Glycine betaine ABC transport system, ATP-binding protein OpuAA (EC 3.6.3.32);Glycine betaine ABC transport system, permease protein OpuAB(BSU02990);Glycine betaine ABC transport system, glycine betaine-binding protein OpuAC(BSU03000)
   ARSENOBETAINE, extracellular + ATP|Adenosine 5'-triphosphate|atp + H2O|Water|HO-|OH-|h2o => ADP|Adenosine 5'-diphosphate|adp + ARSENOBETAINE + H+|h+ + Orthophosphate|Phosphate|Phosphoric acid|Orthophosphoric acid|phosphate|pi  (unknown or cytosol or extracellular)
   Genes: opuAA [BSU02980] and opuAB [BSU02990] and opuAC [BSU03000]

422. 5-amino-6-(5-phosphoribosylamino)uracil reductase (EC 1.1.1.193)|Diaminohydroxyphosphoribosylaminopyrimidine deaminase (EC 3.5.4.26)
   2,5-Diamino-6-(5'-phosphoribosylamino)-4-pyrimidineone|2,5-Diamino-6-hydroxy-4-(5'-phosphoribosylamino)-pyrimidine|2-5-Diamino-6-hydroxy-4--5-phosphoribosylamino-pyrimidine|2,5-Diamino-6-(ribosylamino)-4-(3H)-pyrimidinone 5'-phosphate|2,5-diamino-6-(ribosylamino)-4-(3h)-pyrimidinone 5'-phosphate|2,5-diamino-6-hydroxy-4-(5-phosphoribosylamino)pyrimidine + H2O|Water|HO-|OH-|h2o + H+|h+ => 5-Amino-6-(5'-phosphoribosylamino)uracil|5-Amino-6-(ribosylamino)-2,4-(1H,3H)-pyrimidinedione 5'-phosphate|5-Amino-6-(5-phosphoribosylamino)uracil|5-Amino-6--5-phosphoribosylaminouracil|5-amino-6-(5-phosphoribosylamino)uracil|5-amino-6-(ribosylamino)-2,4-(1h,3h)-pyrimidinedione 5'-phosphate + NH3|Ammonia|Ammonium|NH4+|NH4plus|nh4+  (unknown or cytosol or extracellular)
   Genes: ribD [BSU23280]

423. D-ribose5-phosphate,D-glyceraldehyde3-phosphatepyridoxal5'-phosphate-lyase
   (2R)-2-Hydroxy-3-(phosphonooxy)-propanal|D-Glyceraldehyde 3-phosphate|Glyceraldehyde 3-phosphate|Glyceraldehyde3-phosphate|D-glyceraldehyde-3-phosphate|D-glyceraldehyde 3-phosphate|Glyceraldehyde-3-phosphate|glyceraldehyde-3-phosphate + NH3|Ammonia|Ammonium|NH4+|NH4plus|nh4+ + D-Ribose 5-phosphate|Ribose 5-phosphate|alpha-D-Ribose 5-phosphate|alpha-D-Ribose5-phosphate|D-ribose-5-phosphate|D-ribose 5-phosphate|ribose-5-phosphate => 4 H2O|Water|HO-|OH-|h2o + H+|h+ + Orthophosphate|Phosphate|Phosphoric acid|Orthophosphoric acid|phosphate|pi + Pyridoxalphosphate  (unknown or cytosol or extracellular)
   Genes: pdxS [BSU00110] and pdxT [BSU00120]

424. Adenosylcobinamide amidohydrolase (EC 3.5.1.90)|Vitamin B12 ABC transporter, ATPase component BtuD;Vitamin B12 ABC transporter, permease component BtuC(BSU33170);Vitamin B12 ABC transporter, B12-binding component BtuF(BSU33180)
   ATP|Adenosine 5'-triphosphate|atp + Cob(II)alamin|Vitamin B12r, extracellular + H2O|Water|HO-|OH-|h2o => ADP|Adenosine 5'-diphosphate|adp + Cob(II)alamin|Vitamin B12r + H+|h+ + Orthophosphate|Phosphate|Phosphoric acid|Orthophosphoric acid|phosphate|pi  (unknown or cytosol or extracellular)
   Genes: yvrA [BSU33160] and yvrB [BSU33170] and yvrC [BSU33180]

425. ATP:cob(II)alaminCobeta-adenosyltransferase
   2 ATP|Adenosine 5'-triphosphate|atp + 2 Cob(II)alamin|Vitamin B12r + [ReducedNADPH---hemoproteinreductase] => 2 Cobamidecoenzyme + [OxidizedNADPH---hemoproteinreductase] + 2 Triphosphate|Inorganic triphosphate|Tripolyphosphate  (unknown or cytosol or extracellular)
   Genes: yvqK [BSU33150]

426. cytochromeP-450reductase
   H+|h+ + NADPH|TPNH|Nicotinamide adenine dinucleotide phosphate - reduced|Nicotinamideadeninedinucleotidephosphate-reduced|nadph + [OxidizedNADPH---hemoproteinreductase] => NADP+|NADP|Nicotinamide adenine dinucleotide phosphate|beta-Nicotinamide adenine dinucleotide phosphate|TPN|Triphosphopyridine nucleotide|Nicotinamide adenine dinucleotide phosphate -|Nicotinamideadeninedinucleotidephosphate|nadp + [ReducedNADPH---hemoproteinreductase]  (unknown or cytosol or extracellular)
   Genes: cypD [BSU07250] or cypB [BSU27160]

427. N,N-dimethyl-1,4-phenylenediamine,aniline:NADP+oxidoreductase
   Aniline + N,N-Dimethyl-1,4-phenylenediamine + 2 NADP+|NADP|Nicotinamide adenine dinucleotide phosphate|beta-Nicotinamide adenine dinucleotide phosphate|TPN|Triphosphopyridine nucleotide|Nicotinamide adenine dinucleotide phosphate -|Nicotinamideadeninedinucleotidephosphate|nadp <=> 2 H+|h+ + 2 NADPH|TPNH|Nicotinamide adenine dinucleotide phosphate - reduced|Nicotinamideadeninedinucleotidephosphate-reduced|nadph + para-(Dimethylamino)azobenzene  (unknown or cytosol or extracellular)
   Genes: azr [BSU09340]

428. Indole-3-glycerol phosphate synthase (EC 4.1.1.48)
   1-(2-Carboxyphenylamino)-1'-deoxy-D-ribulose 5'-phosphate|1-(2-carboxyphenylamino)-1-deoxyribulose 5-phosphate|1-(2-Carboxyphenylamino)-1-deoxy-D-ribulose 5-phosphate|1--2-Carboxyphenylamino-1-deoxy-D-ribulose5-phosphate|1-(2-carboxyphenylamino)-1-deoxy-D-ribulose 5-phosphate + H+|h+ => Indoleglycerol phosphate|1-C-(Indol-3-yl)glycerol 3-phosphate|(3-Indolyl)-glycerol phosphate|C1-(3-Indolyl)-glycerol 3-phosphate|(1S,2R)-1-C-(Indol-3-yl)glycerol 3-phosphate|Indole-3-glycerol phosphate|C'-(3-Indolyl)-glycerol 3-phosphate|indole-3-glycerol-phosphate|C--3-Indolyl-glycerol3-phosphate|1-(indol-3-yl)glycerol 3-phosphate + CO2|Carbon dioxide|co2 + H2O|Water|HO-|OH-|h2o  (unknown or cytosol or extracellular)
   Genes: trpC [BSU22660]

429. Dipeptide transport system permease protein dppB (TC 3.A.1.5.2);Dipeptide transport system permease protein dppC (TC 3.A.1.5.2)(BSU12940);Dipeptide transport ATP-binding protein dppD (TC 3.A.1.5.2)(BSU12950);Dipeptide-binding ABC transporter, periplasmic substrate-binding component (TC 3.A.1.5.2)(BSU12960)
   ATP|Adenosine 5'-triphosphate|atp + Cys-Gly|L-Cysteinylglycine, extracellular + H2O|Water|HO-|OH-|h2o => ADP|Adenosine 5'-diphosphate|adp + Cys-Gly|L-Cysteinylglycine + H+|h+ + Orthophosphate|Phosphate|Phosphoric acid|Orthophosphoric acid|phosphate|pi  (unknown or cytosol or extracellular)
   Genes: dppB [BSU12930] and dppC [BSU12940] and dppD [BSU12950] and dppE [BSU12960]

430. NADh-dependent butanol dehydrogenase B (EC 1.1.1.-);NADh-dependent butanol dehydrogenase A (EC 1.1.1.-)(BSU31370)
   Butanal|Butyraldehyde + H+|h+ + NADH|DPNH|Nicotinamide adenine dinucleotide - reduced|Nicotinamideadeninedinucleotide-reduced|nadh <=> 1-Butanol|n-Butanol + NAD+|NAD|Nicotinamide adenine dinucleotide|DPN|Diphosphopyridine nucleotide|Nadide|Nicotinamideadeninedinucleotide|nad  (unknown or cytosol or extracellular)
   Genes: bdhK [BSU31360] and bdhJ [BSU31370]

431. Glycine dehydrogenase [decarboxylating] (glycine cleavage system P2 protein) (EC 1.4.4.2);Glycine dehydrogenase [decarboxylating] (glycine cleavage system P1 protein) (EC 1.4.4.2)(BSU24560);Aminomethyltransferase (glycine cleavage system T protein) (EC 2.1.2.10)(BSU24570);Glycine cleavage system h protein(BSU32800)
   Glycine|Aminoacetic acid|Gly|glycine + NAD+|NAD|Nicotinamide adenine dinucleotide|DPN|Diphosphopyridine nucleotide|Nadide|Nicotinamideadeninedinucleotide|nad + Tetrahydrofolate|5,6,7,8-Tetrahydrofolate|Tetrahydrofolic acid|THF|(6S)-Tetrahydrofolate|(6S)-Tetrahydrofolic acid|(6S)-THFA|tetrahydrofolate|5-6-7-8-Tetrahydrofolate|thf => CO2|Carbon dioxide|co2 + 5,10-Methylenetetrahydrofolate|(6R)-5,10-Methylenetetrahydrofolate|5,10-Methylene-THF|5,10-methylenetetrahydrofolate|5-10-Methylenetetrahydrofolate|5,10-methylene-thf + NADH|DPNH|Nicotinamide adenine dinucleotide - reduced|Nicotinamideadeninedinucleotide-reduced|nadh + NH3|Ammonia|Ammonium|NH4+|NH4plus|nh4+  (unknown or cytosol or extracellular)
   Genes: gcvPB [BSU24550] and gcvPA [BSU24560] and gcvT [BSU24570] and gcvH [BSU32800]

432. Serine hydroxymethyltransferase (EC 2.1.2.1)
   Glycine|Aminoacetic acid|Gly|glycine + H2O|Water|HO-|OH-|h2o + 5,10-Methylenetetrahydrofolate|(6R)-5,10-Methylenetetrahydrofolate|5,10-Methylene-THF|5,10-methylenetetrahydrofolate|5-10-Methylenetetrahydrofolate|5,10-methylene-thf <=> L-Serine|L-2-Amino-3-hydroxypropionic acid|L-3-Hydroxy-alanine|L-serine|Serine|l-serine|2-Amino-3-hydroxypropionic acid|3-Hydroxyalanine|serine|DL-Serine + Tetrahydrofolate|5,6,7,8-Tetrahydrofolate|Tetrahydrofolic acid|THF|(6S)-Tetrahydrofolate|(6S)-Tetrahydrofolic acid|(6S)-THFA|tetrahydrofolate|5-6-7-8-Tetrahydrofolate|thf  (unknown or cytosol or extracellular)
   Genes: glyA [BSU36900]

433. L-serine dehydratase, beta subunit (EC 4.3.1.17);L-serine dehydratase, alpha subunit (EC 4.3.1.17)(BSU15860)
   L-Serine|L-2-Amino-3-hydroxypropionic acid|L-3-Hydroxy-alanine|L-serine|Serine|l-serine|2-Amino-3-hydroxypropionic acid|3-Hydroxyalanine|serine|DL-Serine => NH3|Ammonia|Ammonium|NH4+|NH4plus|nh4+ + Pyruvate|Pyruvic acid|2-Oxopropanoate|2-Oxopropanoic acid|Pyroracemic acid|pyruvate  (unknown or cytosol or extracellular)
   Genes: sdaAB [BSU15850] and sdaAA [BSU15860]

434. 1-deoxy-D-xylulose 5-phosphate synthase (EC 2.2.1.7)
   (2R)-2-Hydroxy-3-(phosphonooxy)-propanal|D-Glyceraldehyde 3-phosphate|Glyceraldehyde 3-phosphate|Glyceraldehyde3-phosphate|D-glyceraldehyde-3-phosphate|D-glyceraldehyde 3-phosphate|Glyceraldehyde-3-phosphate|glyceraldehyde-3-phosphate + H+|h+ + Pyruvate|Pyruvic acid|2-Oxopropanoate|2-Oxopropanoic acid|Pyroracemic acid|pyruvate => CO2|Carbon dioxide|co2 + 1-Deoxy-D-xylulose 5-phosphate|1-deoxy-D-xylulose 5-phosphate|1-deoxy-D-xylulose5-phosphate|1-deoxy-d-xylulose 5-phosphate  (unknown or cytosol or extracellular)
   Genes: dxs [BSU24270]

435. 1-deoxy-D-xylulose 5-phosphate reductoisomerase (EC 1.1.1.267)
   1-Deoxy-D-xylulose 5-phosphate|1-deoxy-D-xylulose 5-phosphate|1-deoxy-D-xylulose5-phosphate|1-deoxy-d-xylulose 5-phosphate + H+|h+ + NADPH|TPNH|Nicotinamide adenine dinucleotide phosphate - reduced|Nicotinamideadeninedinucleotidephosphate-reduced|nadph => 2-C-Methyl-D-erythritol 4-phosphate|2-C-methyl-D-erythritol 4-phosphate|2-C-methyl-D-erythritol4-phosphate|2-c-methyl-d-erythritol-4-phosphate + NADP+|NADP|Nicotinamide adenine dinucleotide phosphate|beta-Nicotinamide adenine dinucleotide phosphate|TPN|Triphosphopyridine nucleotide|Nicotinamide adenine dinucleotide phosphate -|Nicotinamideadeninedinucleotidephosphate|nadp  (unknown or cytosol or extracellular)
   Genes: dxr [BSU16550]

436. Flavohemoprotein (hemoglobin-like protein) (Flavohemoglobin) (Nitric oxide dioxygenase) (EC 1.14.12.17)
   NADPH|TPNH|Nicotinamide adenine dinucleotide phosphate - reduced|Nicotinamideadeninedinucleotidephosphate-reduced|nadph + 2 Nitric oxide|NO|Nitrogen monoxide|Nitricoxide + 2 Oxygen|O2|o2|dioxygen <=> H+|h+ + NADP+|NADP|Nicotinamide adenine dinucleotide phosphate|beta-Nicotinamide adenine dinucleotide phosphate|TPN|Triphosphopyridine nucleotide|Nicotinamide adenine dinucleotide phosphate -|Nicotinamideadeninedinucleotidephosphate|nadp + 2 Nitrate|Nitric acid|nitrate  (unknown or cytosol or extracellular)
   Genes: hmpA [BSU13040]

437. NADH:protein-disulfide oxidoreductase
   NAD+|NAD|Nicotinamide adenine dinucleotide|DPN|Diphosphopyridine nucleotide|Nadide|Nicotinamideadeninedinucleotide|nad + Protein dithiol <=> H+|h+ + NADH|DPNH|Nicotinamide adenine dinucleotide - reduced|Nicotinamideadeninedinucleotide-reduced|nadh + Protein disulfide  (unknown or cytosol or extracellular)

438. Precorrin-2 oxidase (EC 1.3.1.76)|Siroheme synthase
   Precorrin 2|Dihydrosirohydrochlorin|dihydrosirohydrochlorin + NAD+|NAD|Nicotinamide adenine dinucleotide|DPN|Diphosphopyridine nucleotide|Nadide|Nicotinamideadeninedinucleotide|nad <=> H+|h+ + NADH|DPNH|Nicotinamide adenine dinucleotide - reduced|Nicotinamideadeninedinucleotide-reduced|nadh + Sirohydrochlorin|sirohydrochlorin  (unknown or cytosol or extracellular)
   Genes: sirC [BSU15630]

439. Aldehyde dehydrogenase (EC 1.2.1.3)
   H2O|Water|HO-|OH-|h2o + Imidazole-4-acetaldehyde|Imidazole acetaldehyde + NAD+|NAD|Nicotinamide adenine dinucleotide|DPN|Diphosphopyridine nucleotide|Nadide|Nicotinamideadeninedinucleotide|nad <=> 2 H+|h+ + Imidazole-4-acetate|Imidazoleacetic acid|4-Imidazoleacetate + NADH|DPNH|Nicotinamide adenine dinucleotide - reduced|Nicotinamideadeninedinucleotide-reduced|nadh  (unknown or cytosol or extracellular)
   Genes: vdhT [BSU07350] or ywdH [BSU37960] or aldX [BSU39860] or aldY [BSU38830] or dhaS [BSU19310]

440. Enoyl-[acyl-carrier-protein] reductase [NADPh] (EC 1.3.1.10)
   H+|h+ + NADPH|TPNH|Nicotinamide adenine dinucleotide phosphate - reduced|Nicotinamideadeninedinucleotidephosphate-reduced|nadph + trans-Dodec-2-enoyl-[acp]|trans-Dodec-2-enoyl-[acyl-carrier protein]|(2E)-Dodecenoyl-[acp]|trans-dodec-2-enoyl-acp => Dodecanoyl-[acyl-carrier protein]|Dodecanoyl-[acp]|Lauroyl-[acyl-carrier protein]|Dodecanoyl-ACP|Dodecanoyl-ACP (n-C12:0ACP)|dodecanoyl-acp + NADP+|NADP|Nicotinamide adenine dinucleotide phosphate|beta-Nicotinamide adenine dinucleotide phosphate|TPN|Triphosphopyridine nucleotide|Nicotinamide adenine dinucleotide phosphate -|Nicotinamideadeninedinucleotidephosphate|nadp  (unknown or cytosol or extracellular)
   Genes: fabL [BSU08650]

441. D-glucitol:NADP+ oxidoreductase
   NADP+|NADP|Nicotinamide adenine dinucleotide phosphate|beta-Nicotinamide adenine dinucleotide phosphate|TPN|Triphosphopyridine nucleotide|Nicotinamide adenine dinucleotide phosphate -|Nicotinamideadeninedinucleotidephosphate|nadp + D-Sorbitol|D-Glucitol|L-Gulitol|Sorbitol|D-sorbitol <=> H+|h+ + NADPH|TPNH|Nicotinamide adenine dinucleotide phosphate - reduced|Nicotinamideadeninedinucleotidephosphate-reduced|nadph + L-Sorbose|L-xylo-Hexulose  (unknown or cytosol or extracellular)

442. 3-hydroxyacyl-CoA dehydrogenase (EC 1.1.1.35)|Enoyl-CoA hydratase [isoleucine degradation] (EC 4.2.1.17)
   (S)-3-Hydroxydodecanoyl-CoA + NAD+|NAD|Nicotinamide adenine dinucleotide|DPN|Diphosphopyridine nucleotide|Nadide|Nicotinamideadeninedinucleotide|nad <=> 3-Oxododecanoyl-CoA|3-oxododecanoyl-coa + H+|h+ + NADH|DPNH|Nicotinamide adenine dinucleotide - reduced|Nicotinamideadeninedinucleotide-reduced|nadh  (unknown or cytosol or extracellular)
   Genes: fadN [BSU32840]

443. R04805
   H+|h+ + NADH|DPNH|Nicotinamide adenine dinucleotide - reduced|Nicotinamideadeninedinucleotide-reduced|nadh + 3alpha,7alpha-Dihydroxy-5beta-cholestan-26-al => NAD+|NAD|Nicotinamide adenine dinucleotide|DPN|Diphosphopyridine nucleotide|Nadide|Nicotinamideadeninedinucleotide|nad + 3alpha,7alpha,26-Trihydroxy-5beta-cholestane  (unknown or cytosol or extracellular)
   Genes: adhB [BSU26970] or gbsB [BSU31050]

444. 2,3-dihydro-2,3-dihydroxybenzoate dehydrogenase (EC 1.3.1.28)
   2,3-Dihydro-2,3-dihydroxybenzoate|2,3-Dihydroxy-2,3-dihydrobenzoate|2,3-dihydro-2,3-dihydroxybenzoate + NAD+|NAD|Nicotinamide adenine dinucleotide|DPN|Diphosphopyridine nucleotide|Nadide|Nicotinamideadeninedinucleotide|nad => 2,3-Dihydroxybenzoate|2,3-Dihydroxybenzoic acid|2,3-dihydroxybenzoate + H+|h+ + NADH|DPNH|Nicotinamide adenine dinucleotide - reduced|Nicotinamideadeninedinucleotide-reduced|nadh  (unknown or cytosol or extracellular)
   Genes: dhbA [BSU32000]

445. 2,3-dihydroxybenzoate:L-serineligase
   3 2,3-Dihydroxybenzoate|2,3-Dihydroxybenzoic acid|2,3-dihydroxybenzoate + 6 ATP|Adenosine 5'-triphosphate|atp + 3 L-Serine|L-2-Amino-3-hydroxypropionic acid|L-3-Hydroxy-alanine|L-serine|Serine|l-serine|2-Amino-3-hydroxypropionic acid|3-Hydroxyalanine|serine|DL-Serine => 6 AMP|Adenosine 5'-monophosphate|Adenylic acid|Adenylate|5'-AMP|5'-Adenylic acid|5'-Adenosine monophosphate|Adenosine 5'-phosphate|amp + Enterochelin + 6 Pyrophosphate|Pyrophosphoric acid|Diphosphate|PPi|diphosphate|pyrophosphate  (unknown or cytosol or extracellular)
   Genes: dhbB [BSU31970] and dhbE [BSU31980]

446. Phosphatidate cytidylyltransferase (EC 2.7.7.41)
   1,2-dianteisopentadecanoyl-sn-glycerol 3-phosphate + CTP|Cytidine 5'-triphosphate|Cytidine triphosphate|ctp <=> CDP-1,2-dianteisopentadecanoylglycerol + Pyrophosphate|Pyrophosphoric acid|Diphosphate|PPi|diphosphate|pyrophosphate  (unknown or cytosol or extracellular)
   Genes: cdsA [BSU16540]

447. CDP-diacylglycerol--serine O-phosphatidyltransferase (EC 2.7.8.8)
   CDP-1,2-dianteisopentadecanoylglycerol + L-Serine|L-2-Amino-3-hydroxypropionic acid|L-3-Hydroxy-alanine|L-serine|Serine|l-serine|2-Amino-3-hydroxypropionic acid|3-Hydroxyalanine|serine|DL-Serine => CMP|Cytidine-5'-monophosphate|Cytidylic acid|cmp + Dianteisopentadecanoylphosphatidylserine + H+|h+  (unknown or cytosol or extracellular)
   Genes: pssA [BSU02270]

448. Enoyl-[acyl-carrier-protein] reductase [NADh] (EC 1.3.1.9);Enoyl-[acyl-carrier-protein] reductase [FMN] (EC 1.3.1.9) homolog(BSU26800)
   H+|h+ + NADH|DPNH|Nicotinamide adenine dinucleotide - reduced|Nicotinamideadeninedinucleotide-reduced|nadh + trans-Hexadec-2-enoyl-[acp]|trans-Hexadec-2-enoyl-[acyl-carrier protein]|(2E)-Hexadecenoyl-[acp]|trans-hexadec-2-enoyl-acp => Hexadecanoyl-[acp]|Hexadecanoyl-[acyl-carrier protein]|hexadecanoyl-[acyl-carrier protein]|hexadecanoyl-acp + NAD+|NAD|Nicotinamide adenine dinucleotide|DPN|Diphosphopyridine nucleotide|Nadide|Nicotinamideadeninedinucleotide|nad  (unknown or cytosol or extracellular)
   Genes: fabI [BSU11720] or yrpB [BSU26800]

449. 3-oxoacyl-[acyl-carrier-protein] synthase III (EC 2.3.1.41);3-oxoacyl-[acyl-carrier-protein] synthase, KASIII (EC 2.3.1.41)(BSU11330);3-oxoacyl-[acyl-carrier-protein] synthase, KASII (EC 2.3.1.41)(BSU11340), EC 2.3.1.0
   H+|h+ + Hexadecanoyl-[acp]|Hexadecanoyl-[acyl-carrier protein]|hexadecanoyl-[acyl-carrier protein]|hexadecanoyl-acp + Malonyl-[acyl-carrier protein]|malonyl-[acyl-carrier protein]|Malonyl-acyl-carrierprotein- => 3-Oxooctodecanoyl-ACP + Acyl-carrier protein|ACP|[Acyl-carrier protein]|Holo-[acyl-carrie-protein]|acyl carrier protein|acylcarrierprotein + CO2|Carbon dioxide|co2  (unknown or cytosol or extracellular)
   Genes: (fabHA [BSU11330] and fabF [BSU11340]) or (fabHB [BSU10170] and fabF [BSU11340])

450. 3-oxoacyl-[acyl-carrier protein] reductase (EC 1.1.1.100);3-oxoacyl-[acyl-carrier protein] reductase(BSU16870);3-oxoacyl-[acyl-carrier protein] reductase(BSU29420), EC 1.1.1.0
   3-Oxooctodecanoyl-ACP + H+|h+ + NADPH|TPNH|Nicotinamide adenine dinucleotide phosphate - reduced|Nicotinamideadeninedinucleotidephosphate-reduced|nadph <=> 3-Hydroxyoctodecanoyl-ACP + NADP+|NADP|Nicotinamide adenine dinucleotide phosphate|beta-Nicotinamide adenine dinucleotide phosphate|TPN|Triphosphopyridine nucleotide|Nicotinamide adenine dinucleotide phosphate -|Nicotinamideadeninedinucleotidephosphate|nadp  (unknown or cytosol or extracellular)
   Genes: (fabG [BSU15910] and efpI [BSU16870] and ytkK [BSU29420]) or fabG [BSU15910]

451. (3R)-hydroxymyristoyl-[acyl carrier protein] dehydratase (EC 4.2.1.-), EC 4.2.1.0
   3-Hydroxyoctodecanoyl-ACP <=> H2O|Water|HO-|OH-|h2o + trans-Octodec-2-enoyl-ACP  (unknown or cytosol or extracellular)
   Genes: fabZ [BSU36370]

452. Ribose ABC transport system, ATP-binding protein RbsA (TC 3.A.1.2.1);Ribose ABC transport system, high affinity permease RbsD (TC 3.A.1.2.1)(BSU35930);Ribose ABC transport system, permease protein RbsC (TC 3.A.1.2.1)(BSU35950);Ribose ABC transport system, periplasmic ribose-binding protein RbsB (TC 3.A.1.2.1)(BSU35960)
   ATP|Adenosine 5'-triphosphate|atp + Deoxyribose|2-Deoxy-beta-D-erythro-pentose|Thyminose|2-Deoxy-D-ribose|2-Deoxy-D-erythro-pentose, extracellular + H2O|Water|HO-|OH-|h2o => ADP|Adenosine 5'-diphosphate|adp + Deoxyribose|2-Deoxy-beta-D-erythro-pentose|Thyminose|2-Deoxy-D-ribose|2-Deoxy-D-erythro-pentose + H+|h+ + Orthophosphate|Phosphate|Phosphoric acid|Orthophosphoric acid|phosphate|pi  (unknown or cytosol or extracellular)
   Genes: rbsD [BSU35930] and rbsA [BSU35940] and rbsC [BSU35950] and rbsB [BSU35960]

453. Ribokinase (EC 2.7.1.15)
   ATP|Adenosine 5'-triphosphate|atp + Deoxyribose|2-Deoxy-beta-D-erythro-pentose|Thyminose|2-Deoxy-D-ribose|2-Deoxy-D-erythro-pentose => 2-Deoxy-D-ribose 5-phosphate|2-Deoxy-D-ribose5-phosphate|2-deoxy-D-ribose 5-phosphate|deoxyribose-5-phosphate + ADP|Adenosine 5'-diphosphate|adp  (unknown or cytosol or extracellular)
   Genes: rbsK [BSU35920]

454. Deoxyribose-phosphate aldolase (EC 4.1.2.4)
   2-Deoxy-D-ribose 5-phosphate|2-Deoxy-D-ribose5-phosphate|2-deoxy-D-ribose 5-phosphate|deoxyribose-5-phosphate <=> Acetaldehyde|Ethanal|acetaldehyde|AALD + (2R)-2-Hydroxy-3-(phosphonooxy)-propanal|D-Glyceraldehyde 3-phosphate|Glyceraldehyde 3-phosphate|Glyceraldehyde3-phosphate|D-glyceraldehyde-3-phosphate|D-glyceraldehyde 3-phosphate|Glyceraldehyde-3-phosphate|glyceraldehyde-3-phosphate  (unknown or cytosol or extracellular)
   Genes: deoC [BSU39420]

455. D-ribulose5-phosphate,D-glyceraldehyde3-phosphatepyridoxal5'-phosphate-lyase
   (2R)-2-Hydroxy-3-(phosphonooxy)-propanal|D-Glyceraldehyde 3-phosphate|Glyceraldehyde 3-phosphate|Glyceraldehyde3-phosphate|D-glyceraldehyde-3-phosphate|D-glyceraldehyde 3-phosphate|Glyceraldehyde-3-phosphate|glyceraldehyde-3-phosphate + L-Glutamine|L-2-Aminoglutaramic acid|L-glutamine|l-glutamine + D-Ribulose 5-phosphate|D-Ribulose5-phosphate|D-ribulose 5-phosphate => L-Glutamate|L-Glutamic acid|L-Glutaminic acid|L-glutamate|GLU|Glutamate|l-glutamate|Glutaminic acid|2-Aminoglutaric acid|glutamate|DL-Glutamate|DL-Glutaminic acid + 3 H2O|Water|HO-|OH-|h2o + H+|h+ + Orthophosphate|Phosphate|Phosphoric acid|Orthophosphoric acid|phosphate|pi + Pyridoxalphosphate  (unknown or cytosol or extracellular)
   Genes: pdxS [BSU00110] and pdxT [BSU00120]

456. Gamma-glutamyltranspeptidase (EC 2.3.2.2)
   3-Cyano-L-alanine|L-3-Cyanoalanine|L-beta-Cyanoalanine + L-Glutamate|L-Glutamic acid|L-Glutaminic acid|L-glutamate|GLU|Glutamate|l-glutamate|Glutaminic acid|2-Aminoglutaric acid|glutamate|DL-Glutamate|DL-Glutaminic acid <=> gamma-Glutamyl-beta-cyanoalanine + H2O|Water|HO-|OH-|h2o  (unknown or cytosol or extracellular)
   Genes: ggt [BSU18410]

457. Predicted rhamnose oligosaccharide ABC transport system, substrate-binding component;Predicted rhamnose oligosaccharide ABC transport system, permease component 2(BSU06980);Predicted rhamnose oligosaccharide ABC transport system, permease component(BSU06990);ABC-type polysaccharide transport system, permease component(BSU07110)
   ATP|Adenosine 5'-triphosphate|atp + H2O|Water|HO-|OH-|h2o + Lactose|1-beta-D-Galactopyranosyl-4-alpha-D-glucopyranose|Milk sugar|alpha-Lactose|Anhydrous lactose|lactose|LACT, extracellular => ADP|Adenosine 5'-diphosphate|adp + H+|h+ + Lactose|1-beta-D-Galactopyranosyl-4-alpha-D-glucopyranose|Milk sugar|alpha-Lactose|Anhydrous lactose|lactose|LACT + Orthophosphate|Phosphate|Phosphoric acid|Orthophosphoric acid|phosphate|pi  (unknown or cytosol or extracellular)
   Genes: (yesO [BSU06970] and rhgP [BSU06980] and rhgQ [BSU06990]) or lplB [BSU07110]

458. hydroxyaromatic non-oxidative decarboxylase protein B (EC 4.1.1.-)
   3-Octaprenyl-4-hydroxybenzoate|3-octaprenyl-4-hydroxybenzoate + H+|h+ => 2-Octaprenylphenol|2-octaprenylphenol + CO2|Carbon dioxide|co2  (unknown or cytosol or extracellular)
   Genes: ubiX [BSU03630]

459. Delta-1-pyrroline-5-carboxylate dehydrogenase (EC 1.5.1.12)
   4-Hydroxy-L-glutamate|4-Hydroxy-L-glutamic acid|L-erythro-4-Hydroxyglutamate + 2 H+|h+ + NADH|DPNH|Nicotinamide adenine dinucleotide - reduced|Nicotinamideadeninedinucleotide-reduced|nadh <=> H2O|Water|HO-|OH-|h2o + L-4-Hydroxyglutamate semialdehyde|L-4-Hydroxyglutamatesemialdehyde + NAD+|NAD|Nicotinamide adenine dinucleotide|DPN|Diphosphopyridine nucleotide|Nadide|Nicotinamideadeninedinucleotide|nad  (unknown or cytosol or extracellular)
   Genes: rocA [BSU37780] or putC [BSU03210]

460. Alkanesulfonates ABC transporter ATP-binding protein;Alkanesulfonates-binding protein(BSU08840);Alkanesulfonates transport system permease protein(BSU08850)
   L-Cysteate|L-Cysteic acid|3-Sulfoalanine|2-Amino-3-sulfopropionic acid, extracellular + ATP|Adenosine 5'-triphosphate|atp + H2O|Water|HO-|OH-|h2o => L-Cysteate|L-Cysteic acid|3-Sulfoalanine|2-Amino-3-sulfopropionic acid + ADP|Adenosine 5'-diphosphate|adp + H+|h+ + Orthophosphate|Phosphate|Phosphoric acid|Orthophosphoric acid|phosphate|pi  (unknown or cytosol or extracellular)
   Genes: ssuB [BSU08830] and ssuA [BSU08840] and ssuC [BSU08850]